Nitrogen metabolism in Alicycliphilus denitrificans (strain JCM 14587 / BC)
Subsystem of Path2Models BMID000000140473, a genome-scale metabolic model of Alicycliphilus denitrificans (strain JCM 14587 / BC). It holds 27 reactions and 43 genes.
The model assigns no subsystems; reactions are grouped by the KEGG pathway of their KEGG reaction, so a group may be only a fragment of its pathway. Arrows are two-way because the pipeline did not curate directions.

1. L-Glutamate:ammonia ligase (ADP-forming), EC 6.3.1.2
   H(+) + L-glutamine zwitterion + ADP + phosphate ⇌ NH4(+) + ATP + L-glutamate  (intracellular)
   Genes: Alide_3018 or Alide_1880 or MetaCyc_GHGY_3062_MONOMER

2. L-Glutamate:NADP+ oxidoreductase (transaminating), EC 1.4.1.13
   H(+) + 2-oxoglutarate + L-glutamine zwitterion + NADPH ⇌ NADP(+) + 2 L-glutamate  (intracellular)
   Genes: Alide_0854 or Alide_0855 or Alide_0201 or Alide_0996 or Alide_1063 or Alide_1731 or Alide_0745

3. L-glutamate:NAD+ oxidoreductase (transaminating), EC 1.4.1.14
   H(+) + NADH(2-) + 2-oxoglutarate + L-glutamine zwitterion ⇌ NAD(+) + 2 L-glutamate  (intracellular)
   Genes: Alide_0854 or Alide_0855 or Alide_0201 or Alide_0996 or Alide_1063 or Alide_1731 or Alide_0745

4. L-glutamate:NAD+ oxidoreductase (deaminating), EC 1.4.1.2, 1.4.1.3, 1.4.1.4
   H2O + NAD(+) + L-glutamate ⇌ H(+) + NADH(2-) + NH4(+) + 2-oxoglutarate  (intracellular)
   Genes: Alide_0201 or Alide_1063 or Alide_0854 or Alide_0855 or Alide_0996 or Alide_1731

5. L-Glutamate:NADP+ oxidoreductase (deaminating), EC 1.4.1.13, 1.4.1.2, 1.4.1.3, 1.4.1.4
   H2O + NADP(+) + L-glutamate ⇌ H(+) + NH4(+) + 2-oxoglutarate + NADPH  (intracellular)
   Genes: Alide_0201 or Alide_1063 or Alide_0854 or Alide_0855 or Alide_0996 or Alide_1731 or MetaCyc_GHGY_1074_MONOMER

6. L-glutamate:ferredoxin oxidoreductase (transaminating), EC 1.4.7.1
   2 H(+) + 2 reduced ferredoxin + 2-oxoglutarate + L-glutamine zwitterion ⇌ 2 oxidized ferredoxin + 2 L-glutamate  (intracellular)
   Genes: MetaCyc_GHGY_860_MONOMER

7. nitrite:ferredoxin oxidoreductase, EC 1.7.7.2
   nitrite + 2 oxidized ferredoxin + H2O ⇌ 2 reduced ferredoxin + nitrate  (intracellular)
   Genes: Alide_0508 or Alide_0509 or Alide_0510 or Alide_0511 or Alide_2393 or Alide_4613 or Alide_4614 or MetaCyc_GHGY_514_MONOMER or MetaCyc_GHGY_515_MONOMER

8. Ammonia:ferredoxin oxidoreductase, EC 1.7.7.1
   7 H(+) + nitrite + 6 reduced ferredoxin ⇌ NH4(+) + 6 oxidized ferredoxin + 2 H2O  (intracellular)
   Genes: Alide_2391 or Alide_2392

9. ammonia:NAD+ oxidoreductase, EC 1.7.1.10, 1.7.99.1
   2 H(+) + NADH(2-) + hydroxylamine ⇌ NH4(+) + H2O + NAD(+)  (intracellular)
   Genes: Alide_2162

10. NIRBD-RXN.c, EC 1.6.6.-, 1.7.1.4
   5 H(+) + 3 NADH(2-) + nitrite ⇌ NH4(+) + 2 H2O + 3 NAD(+)  (intracellular)
   Genes: Alide_2391 or Alide_2392

11. nitrite:NAD+ oxidoreductase, EC 1.17.3.2, 1.7.1.1, 1.7.1.2
   H(+) + NADH(2-) + nitrate ⇌ nitrite + H2O + NAD(+)  (intracellular)
   Genes: Alide_0508 or Alide_0509 or Alide_0510 or Alide_0511 or Alide_2393 or Alide_4613 or Alide_4614 or MetaCyc_GHGY_514_MONOMER or MetaCyc_GHGY_515_MONOMER

12. nitrous-oxide:NAD+ oxidoreductase, EC 1.7.1.14, 1.7.2.5, 1.7.99.7
   H2O + dinitrogen oxide + NAD(+) ⇌ H(+) + NADH(2-) + 2 nitric oxide  (intracellular)
   Genes: Alide_0128

13. nitric-oxide:ferricytochrome-c oxidoreductase, EC 1.7.2.1
   H2O + nitric oxide + ferricytochrome c ⇌ H(+) + nitrite + ferrocytochrome c  (intracellular)
   Genes: Alide_2162

14. nitrogen:ferricytochrome-c oxidoreductase (N2O-forming), EC 1.7.2.4
   H2O + 2 ferricytochrome c + dinitrogen ⇌ 2 H(+) + 2 ferrocytochrome c + dinitrogen oxide  (intracellular)
   Genes: Alide_3077

15. nitrous-oxide:ferricytochrome-c oxidoreductase, EC 1.7.2.5
   H2O + 2 ferricytochrome c + dinitrogen oxide ⇌ 2 H(+) + 2 nitric oxide + 2 ferrocytochrome c  (intracellular)
   Genes: Alide_0128

16. ammonia:ferricytochrome-c oxidoreductase, EC 1.7.2.2
   6 H(+) + nitrite + 6 ferrocytochrome c ⇌ NH4(+) + 2 H2O + 6 ferricytochrome c  (intracellular)
   Genes: Alide_2391 or Alide_2392

17. Nitrite reductase (NAD(P)H), EC 1.7.1.4
   5 H(+) + nitrite + 3 NADPH ⇌ NH4(+) + 2 H2O + 3 NADP(+)  (intracellular)
   Genes: Alide_2391 or Alide_2392 or MetaCyc_GHGY_2425_MONOMER or MetaCyc_GHGY_2426_MONOMER

18. nitrite:NADP+ oxidoreductase, EC 1.7.1.1, 1.7.1.2, 1.7.1.3
   H(+) + nitrate + NADPH ⇌ nitrite + H2O + NADP(+)  (intracellular)
   Genes: Alide_0508 or Alide_0509 or Alide_0510 or Alide_0511 or Alide_2393 or Alide_4613 or Alide_4614 or MetaCyc_GHGY_514_MONOMER or MetaCyc_GHGY_515_MONOMER

19. nitrous-oxide:NADP+ oxidoreductase, EC 1.7.1.14, 1.7.2.5
   H2O + NADP(+) + dinitrogen oxide ⇌ H(+) + 2 nitric oxide + NADPH  (intracellular)
   Genes: Alide_0128 or MetaCyc_GHGY_128_MONOMER

20. nitric-oxide:oxidized azurin oxidoreductase, EC 1.7.2.1
   H2O + nitric oxide + an oxidized azurin ⇌ H(+) + nitrite + a reduced azurin  (intracellular)
   Genes: Alide_2162

21. nitrite:acceptor oxidoreductase, EC 1.7.99.4
   nitrite + H2O + an oxidized electron acceptor ⇌ nitrate + AH2  (intracellular)
   Genes: Alide_0508 or Alide_0509 or Alide_0510 or Alide_0511 or Alide_2393 or Alide_4613 or Alide_4614 or MetaCyc_GHGY_514_MONOMER or MetaCyc_GHGY_515_MONOMER or MetaCyc_GHGY_516_MONOMER or MetaCyc_GHGY_517_MONOMER

22. ethylnitronate:oxygen 2-oxidoreductase (nitrite-forming), EC 1.13.12.16
   H(+) + nitrite + H2O + flavin mononucleotide + acetaldehyde ⇌ FMNH2 + nitroethane + dioxygen  (intracellular)
   Genes: Alide_0303 or Alide_0687 or Alide_3754 or Alide_3890

23. R09808, EC 1.7.1.14
   dinitrogen oxide + dinitrogen ⇌ hydrogen azide + nitric oxide  (intracellular)
   Genes: Alide_0128

24. R09809, EC 1.7.1.14
   H2O + dinitrogen oxide ⇌ NH4(+) + nitric oxide  (intracellular)
   Genes: Alide_0128

25. Nitrile aminohydrolase, EC 3.5.5.1, 3.5.5.2, 3.5.5.5, 3.5.5.7
   2 H2O + a nitrile ⇌ NH4(+) + fatty acid anion  (intracellular)
   Genes: Alide_4241 or MetaCyc_GHGY_4306_MONOMER

26. Carbon-dioxide:ammonia ligase (ADP-forming,carbamate-phosphorylating), EC 6.3.4.16
   3 H(+) + carbamoyl phosphate(2-) + 2 ADP + phosphate ⇌ CO(2) + NH4(+) + H2O + 2 ATP  (intracellular)
   Genes: MetaCyc_GHGY_2539_MONOMER or MetaCyc_GHGY_2540_MONOMER

27. carbonate hydro-lyase (carbon-dioxide-forming), EC 1.6.5.4, 4.2.1.1
   H(+) + bicarbonate ⇌ CO(2) + H2O  (intracellular)
   Genes: Alide_0513 or Alide_3832 or MetaCyc_GHGY_519_MONOMER or MetaCyc_GHGY_3886_MONOMER